Pathway: Biosynthesis of secondary metabolites - Rhodococcus sp. PD04 (part 3 of 3)
KEGG pathway rhpd01110
Organism: Rhodococcus sp. PD04 (Prokaryotes > Bacteria > Actinomycetota > Rhodococcus)
Projected from a reference pathway through KEGG orthologs, so not all of it need apply to this organism.
Only part of this genome's gene assignments is listed here.

[Further reactions]
- sn-Glycerol 3-phosphate <=> Glycerone phosphate. sn-Glycerol 3-phosphate + NAD+ <=> Glycerone phosphate + NADH + H+ (R00842, EC 1.1.1.94). Catalysed by glycerol-3-phosphate dehydrogenase (NAD(P)+): U9J23_15335, U9J23_23240.
- sn-Glycerol 3-phosphate <=> Glycerone phosphate. sn-Glycerol 3-phosphate + NADP+ <=> Glycerone phosphate + NADPH + H+ (R00844, EC 1.1.1.94). Catalysed by glycerol-3-phosphate dehydrogenase (NAD(P)+): U9J23_15335, U9J23_23240.
- sn-Glycerol 3-phosphate <=> Glycerone phosphate. sn-Glycerol 3-phosphate + FAD <=> Glycerone phosphate + FADH2 (R00848, EC 1.1.5.3). Catalysed by glycerol-3-phosphate dehydrogenase: glpD (U9J23_16620).
- sn-Glycerol 3-phosphate <=> 1-Acyl-sn-glycerol 3-phosphate. sn-Glycerol 3-phosphate + Acyl-CoA <=> 1-Acyl-sn-glycerol 3-phosphate + CoA (R00851, EC 2.3.1.15). Catalysed by glycerol-3-phosphate O-acyltransferase: U9J23_04055.
- D-Ribulose 5-phosphate <=> D-Xylulose 5-phosphate (R01529, EC 5.1.3.1). Catalysed by ribulose-phosphate 3-epimerase: rpe (U9J23_10970).
- 2-Polyprenyl-6-methoxy-1,4-benzoquinone <=> 2-Polyprenyl-3-methyl-6-methoxy-1,4-benzoquinone. 2-Polyprenyl-6-methoxy-1,4-benzoquinone + S-Adenosyl-L-methionine <=> 2-Polyprenyl-3-methyl-6-methoxy-1,4-benzoquinone + S-Adenosyl-L-homocysteine (R08774). Catalysed by demethylmenaquinone methyltransferase / 2-methoxy-6-polyprenyl-1,4-benzoquinol methylase: U9J23_17845.
- D-Fructose 6-phosphate <=> D-Fructose 1,6-bisphosphate. ATP + D-Fructose 6-phosphate <=> ADP + D-Fructose 1,6-bisphosphate (R00756, EC 2.7.1.11). Catalysed by 6-phosphofructokinase 2: U9J23_10955; ATP-dependent phosphofructokinase / diphosphate-dependent phosphofructokinase: U9J23_15480.
- D-Fructose 1,6-bisphosphate <=> Glycerone phosphate + D-Glyceraldehyde 3-phosphate (R01068, EC 4.1.2.13). Catalysed by fructose-bisphosphate aldolase, class II: fbaA (U9J23_19295).
- D-Glyceraldehyde 3-phosphate <=> Glycerone phosphate (R01015, EC 5.3.1.1). Catalysed by triosephosphate isomerase (TIM): tpiA (U9J23_11030).
- D-Glyceraldehyde 3-phosphate <=> 3-Phospho-D-glyceroyl phosphate. D-Glyceraldehyde 3-phosphate + Orthophosphate + NAD+ <=> 3-Phospho-D-glyceroyl phosphate + NADH + H+ (R01061, EC 1.2.1.12). Catalysed by glyceraldehyde 3-phosphate dehydrogenase (phosphorylating): gap (U9J23_11020), U9J23_12320.
- D-Glyceraldehyde 3-phosphate + D-Fructose 6-phosphate <=> D-Erythrose 4-phosphate + D-Xylulose 5-phosphate. D-Fructose 6-phosphate + D-Glyceraldehyde 3-phosphate <=> D-Erythrose 4-phosphate + D-Xylulose 5-phosphate (R01067, EC 2.2.1.1). Catalysed by transketolase: tkt (U9J23_11100), U9J23_11785, U9J23_11790.
- D-Glyceraldehyde 3-phosphate + Sedoheptulose 7-phosphate <=> D-Xylulose 5-phosphate + D-Ribose 5-phosphate. Sedoheptulose 7-phosphate + D-Glyceraldehyde 3-phosphate <=> D-Ribose 5-phosphate + D-Xylulose 5-phosphate (R01641, EC 2.2.1.1). Catalysed by transketolase: tkt, U9J23_11785, U9J23_11790.
- D-Ribose 5-phosphate <=> 5-Phospho-alpha-D-ribose 1-diphosphate. ATP + D-Ribose 5-phosphate <=> AMP + 5-Phospho-alpha-D-ribose 1-diphosphate (R01049, EC 2.7.6.1). Catalysed by ribose-phosphate pyrophosphokinase: U9J23_05510, U9J23_25730.
- D-Ribose 5-phosphate <=> D-Ribulose 5-phosphate (R01056, EC 5.3.1.6). Catalysed by ribose 5-phosphate isomerase B: U9J23_09090.
- D-Glyceraldehyde 3-phosphate + Sedoheptulose 7-phosphate <=> D-Erythrose 4-phosphate + D-Fructose 6-phosphate. Sedoheptulose 7-phosphate + D-Glyceraldehyde 3-phosphate <=> D-Erythrose 4-phosphate + D-Fructose 6-phosphate (R08575, EC 2.2.1.2). Catalysed by transaldolase: tal (U9J23_11095).
- D-Fructose 6-phosphate <=> D-Fructose 1,6-bisphosphate. D-Fructose 1,6-bisphosphate + H2O <=> D-Fructose 6-phosphate + Orthophosphate (R00762, EC 3.1.3.11). Catalysed by fructose-1,6-bisphosphatase II: glpX (U9J23_05860).
- D-Fructose 6-phosphate <=> D-Fructose 1,6-bisphosphate. Diphosphate + D-Fructose 6-phosphate <=> Orthophosphate + D-Fructose 1,6-bisphosphate (R00764, EC 2.7.1.90). Catalysed by ATP-dependent phosphofructokinase / diphosphate-dependent phosphofructokinase: U9J23_15480.
- 2-Oxoadipate <=> Glutaryl-CoA. 2-Oxoadipate + CoA + NAD+ <=> Glutaryl-CoA + CO2 + NADH + H+ (R01933, EC 1.2.1.-). Catalysed by dihydrolipoyl dehydrogenase: lpdA.
- Glutaryl-CoA <=> Crotonoyl-CoA. Glutaryl-CoA + Electron-transferring flavoprotein <=> Crotonoyl-CoA + Reduced electron-transferring flavoprotein + CO2 (R02488, EC 1.3.8.6). Catalysed by glutaryl-CoA dehydrogenase: U9J23_22620.
- Indole <=> L-Tryptophan. L-Serine + Indole <=> L-Tryptophan + H2O (R00674, EC 4.2.1.20). Catalysed by tryptophan synthase alpha chain: trpA; tryptophan synthase beta chain: trpB; tryptophan synthase beta chain: U9J23_06930.
- Urea <=> Urea-1-carboxylate. ATP + Urea + HCO3- <=> ADP + Orthophosphate + Urea-1-carboxylate (R00774, EC 6.3.4.6). Catalysed by urea/guanidine carboxylase: U9J23_07200, uca (U9J23_18500).
- Urea-1-carboxylate <=> CO2. Urea-1-carboxylate + H2O <=> 2 CO2 + 2 Ammonia (R00005, EC 3.5.1.54). Catalysed by allophanate hydrolase: atzF (U9J23_18505).
- L-Arginine <=> L-Citrulline. L-Arginine + H2O <=> L-Citrulline + Ammonia (R00552, EC 3.5.3.6). Catalysed by arginine deiminase: arcA (U9J23_05265).
- Propanoyl-CoA <=> (S)-Methylmalonyl-CoA. ATP + Propanoyl-CoA + HCO3- <=> ADP + Orthophosphate + (S)-Methylmalonyl-CoA (R01859, EC 6.4.1.3). Catalysed by acetyl-CoA/propionyl-CoA/long-chain acyl-CoA carboxylase, biotin carboxylase, biotin carboxyl carrier protein: U9J23_16520; acetyl-CoA/propionyl-CoA carboxylase carboxyl transferase subunit: U9J23_14915; propionyl-CoA/long-chain acyl-CoA carboxylase carboxyl transferase subunit: U9J23_16485.
- Prephenate <=> 3-(4-Hydroxyphenyl)pyruvate. Prephenate + NAD+ <=> 3-(4-Hydroxyphenyl)pyruvate + CO2 + NADH + H+ (R01728, EC 1.3.1.12). Catalysed by prephenate dehydrogenase: U9J23_01390.
- Isocitrate <=> Oxalosuccinate. Isocitrate + NADP+ <=> Oxalosuccinate + NADPH + H+ (R01899, EC 1.1.1.42). Catalysed by isocitrate dehydrogenase: U9J23_11910, U9J23_16775.
- Oxalosuccinate <=> 2-Oxoglutarate. Oxalosuccinate <=> 2-Oxoglutarate + CO2 (R00268, EC 1.1.1.42). Catalysed by isocitrate dehydrogenase: U9J23_11910, U9J23_16775.
- (S)-Malate <=> Oxaloacetate. (S)-Malate + Quinone <=> Oxaloacetate + Hydroquinone (R00361, EC 1.1.5.4). Catalysed by malate dehydrogenase (quinone): mqo (U9J23_09750), mqo (U9J23_11830).
- (S)-Malate <=> Fumarate. (S)-Malate <=> Fumarate + H2O (R01082, EC 4.2.1.2). Catalysed by fumarate hydratase, class I: U9J23_06430; fumarate hydratase, class II: U9J23_05855.
- D-Glucose 1-phosphate <=> alpha-D-Glucose 6-phosphate (R00959, EC 5.4.2.2). Catalysed by phosphoglucomutase: pgm (U9J23_15930).
- alpha-D-Glucose 6-phosphate <=> beta-D-Glucose 6-phosphate (R02739, EC 5.3.1.9). Catalysed by glucose-6-phosphate isomerase: pgi (U9J23_05030), pgi (U9J23_21520).
- beta-D-Glucose 6-phosphate <=> D-Glucono-1,5-lactone 6-phosphate. beta-D-Glucose 6-phosphate + NADP+ <=> D-Glucono-1,5-lactone 6-phosphate + NADPH + H+ (R02736, EC 1.1.1.363, 1.1.1.49). Catalysed by glucose-6-phosphate 1-dehydrogenase: zwf (U9J23_11090).
- D-Glucono-1,5-lactone 6-phosphate <=> 6-Phospho-D-gluconate. D-Glucono-1,5-lactone 6-phosphate + H2O <=> 6-Phospho-D-gluconate (R02035, EC 3.1.1.31). Catalysed by 6-phosphogluconolactonase: pgl (U9J23_11080).
- 6-Phospho-D-gluconate <=> D-Ribulose 5-phosphate. 6-Phospho-D-gluconate + NADP+ <=> D-Ribulose 5-phosphate + CO2 + NADPH + H+ (R01528, EC 1.1.1.44). Catalysed by 6-phosphogluconate dehydrogenase: gndA (U9J23_13210).
- 6-Phospho-D-gluconate <=> D-Ribulose 5-phosphate. 6-Phospho-D-gluconate + NAD+ <=> D-Ribulose 5-phosphate + CO2 + NADH + H+ (R10221, EC 1.1.1.343). Catalysed by 6-phosphogluconate dehydrogenase: gndA.
- beta-D-Glucose 6-phosphate <=> D-Glucono-1,5-lactone 6-phosphate. beta-D-Glucose 6-phosphate + NAD+ <=> D-Glucono-1,5-lactone 6-phosphate + NADH + H+ (R10907, EC 1.1.1.363). Catalysed by glucose-6-phosphate 1-dehydrogenase: zwf.
- alpha-D-Glucose 6-phosphate <=> beta-D-Fructose 6-phosphate (R02740, EC 5.3.1.9). Catalysed by glucose-6-phosphate isomerase: pgi.
- alpha-D-Glucose 6-phosphate <=> D-Fructose 6-phosphate (R13199, EC 5.3.1.9). Catalysed by glucose-6-phosphate isomerase: pgi.
- D-Glucose 1-phosphate <=> D-Glucose 6-phosphate (R08639, EC 5.4.2.2). Catalysed by phosphoglucomutase: pgm.
- D-Glucose 6-phosphate <=> D-Glucose. ATP + D-Glucose <=> ADP + D-Glucose 6-phosphate (R00299, EC 2.7.1.2). Catalysed by glucokinase: U9J23_14570, U9J23_20575.
- D-Glucono-1,5-lactone <=> D-Gluconic acid. D-Glucono-1,5-lactone + H2O <=> D-Gluconic acid (R01519, EC 3.1.1.17). Catalysed by gluconolactonase: U9J23_24680.
- D-Gluconic acid <=> 6-Phospho-D-gluconate. ATP + D-Gluconic acid <=> ADP + 6-Phospho-D-gluconate (R01737, EC 2.7.1.12). Catalysed by gluconokinase: U9J23_20365.
- D-Glucose 6-phosphate <=> D-Fructose 6-phosphate (R00771, EC 5.3.1.9). Catalysed by glucose-6-phosphate isomerase: pgi.
- D-Glucose 6-phosphate <=> 1D-myo-Inositol 3-phosphate (R07324, EC 5.5.1.4). Catalysed by myo-inositol-1-phosphate synthase: U9J23_24040.
- 1D-myo-Inositol 3-phosphate <=> myo-Inositol. 1D-myo-Inositol 3-phosphate + H2O <=> myo-Inositol + Orthophosphate (R01187, EC 3.1.3.25). Catalysed by myo-inositol-1(or 4)-monophosphatase: U9J23_10325, U9J23_14050.
- Starch <=> D-Glucose 1-phosphate. Starch + Orthophosphate <=> Amylose + D-Glucose 1-phosphate (R02111, EC 2.4.1.1). Catalysed by glycogen phosphorylase: glgP (U9J23_08575); 4-alpha-glucanotransferase: malQ (U9J23_08100).
- Starch <=> Maltose + Dextrin. Starch <=> Dextrin + Maltose (R02112, EC 3.2.1.1). Catalysed by maltose alpha-D-glucosyltransferase / alpha-amylase: treS (U9J23_04155).
- Maltodextrin <=> Maltose. Maltodextrin + H2O <=> Maltose (R11262, EC 3.2.1.1). Catalysed by maltose alpha-D-glucosyltransferase / alpha-amylase: treS.
- alpha,alpha-Trehalose <=> D-Glucose. alpha,alpha-Trehalose + H2O <=> 2 D-Glucose (R00010, EC 3.2.1.28). Catalysed by alpha,alpha-trehalase: U9J23_15220.
- L-Homoserine <=> O-Succinyl-L-homoserine. Succinyl-CoA + L-Homoserine <=> CoA + O-Succinyl-L-homoserine (R01777, EC 2.3.1.46). Catalysed by homoserine O-acetyltransferase/O-succinyltransferase: U9J23_16780, U9J23_25500.
- O-Succinyl-L-homoserine <=> Succinate + L-Cystathionine. O-Succinyl-L-homoserine + L-Cysteine <=> L-Cystathionine + Succinate (R03260, EC 2.5.1.48). Catalysed by cystathionine gamma-synthase: U9J23_05715.
- Succinate <=> Succinyl-CoA. ATP + Succinate + CoA <=> ADP + Orthophosphate + Succinyl-CoA (R00405, EC 6.2.1.5). Catalysed by succinyl-CoA synthetase alpha subunit: sucD (U9J23_05060); succinyl-CoA synthetase beta subunit: sucC (U9J23_05055).
- Succinate <=> Fumarate. Quinone + Succinate <=> Hydroquinone + Fumarate (R02164, EC 1.3.5.1). Catalysed by succinate dehydrogenase flavoprotein subunit: sdhA (U9J23_16725); succinate dehydrogenase iron-sulfur subunit: U9J23_16730; succinate dehydrogenase cytochrome b subunit: sdhC (U9J23_16715).
- Succinate <=> Succinyl-CoA. Succinyl-CoA + Acetate <=> Acetyl-CoA + Succinate (R10343, EC 2.8.3.18). Catalysed by succinyl-CoA:acetate CoA-transferase: U9J23_09375.
- L-Threonine <=> 2-Oxobutanoate. L-Threonine <=> 2-Oxobutanoate + Ammonia (R00996, EC 4.3.1.19). Catalysed by threonine dehydratase: U9J23_12255, ilvA.
- beta-Citronellol <=> (R)-(+)-Citronellal. beta-Citronellol + NAD+ <=> (R)-(+)-Citronellal + NADH + H+ (R10125, EC 1.1.1.-). Catalysed by citronellol/citronellal dehydrogenase: U9J23_21400.
- Penicillin <=> Penicilloic acid. Penicillin + H2O <=> Penicilloic acid (R06363, EC 3.5.2.6). Catalysed by beta-lactamase class A: U9J23_04530, bla (U9J23_04540).
- Fe-coproporphyrin III <=> Coproporphyrin III. Fe-coproporphyrin III + 2 H+ <=> Coproporphyrin III + Fe2+ (R11329, EC 4.99.1.9). Catalysed by protoporphyrin/coproporphyrin ferrochelatase: U9J23_11240.
- Aminofructose 6-phosphate <=> Iminoerythrose 4-phosphate. Aminofructose 6-phosphate + D-Ribose 5-phosphate <=> Iminoerythrose 4-phosphate + Sedoheptulose 7-phosphate (R06590, EC 2.2.1.1). Catalysed by transketolase: tkt, U9J23_11785, U9J23_11790.
- AMP <=> ADP. ATP + AMP <=> 2 ADP (R00127, EC 2.7.4.3). Catalysed by adenylate kinase: U9J23_17185.
- IMP <=> 1-(5'-Phosphoribosyl)-5-formamido-4-imidazolecarboxamide. IMP + H2O <=> 1-(5'-Phosphoribosyl)-5-formamido-4-imidazolecarboxamide (R01127, EC 3.5.4.10). Catalysed by phosphoribosylaminoimidazolecarboxamide formyltransferase / IMP cyclohydrolase: purH (U9J23_05085).
- IMP <=> Xanthosine 5'-phosphate. IMP + NAD+ + H2O <=> Xanthosine 5'-phosphate + NADH + H+ (R01130, EC 1.1.1.205). Catalysed by IMP dehydrogenase: U9J23_16950, guaB (U9J23_16955).
- Xanthosine 5'-phosphate <=> Xanthine. Xanthosine 5'-phosphate + Diphosphate <=> Xanthine + 5-Phospho-alpha-D-ribose 1-diphosphate (R02142, EC 2.4.2.8). Catalysed by hypoxanthine phosphoribosyltransferase: hpt (U9J23_02370).
- Xanthosine 5'-phosphate <=> Xanthosine. Xanthosine 5'-phosphate + H2O <=> Xanthosine + Orthophosphate (R02719, EC 3.1.3.5). Catalysed by 5'-nucleotidase: U9J23_01315, U9J23_12315; 5'-nucleotidase: U9J23_12435; 5'/3'-nucleotidase: U9J23_18355.
- Xanthosine <=> Xanthine. Xanthosine + H2O <=> Xanthine + D-Ribose (R02143, EC 3.2.2.1). Catalysed by purine nucleosidase: U9J23_23300.
- Xanthosine <=> Xanthine. Xanthosine + Orthophosphate <=> Xanthine + alpha-D-Ribose 1-phosphate (R02297, EC 2.4.2.1). Catalysed by purine-nucleoside phosphorylase: U9J23_16655; purine/pyrimidine-nucleoside phosphorylase: U9J23_12210.
- Sulfate <=> Adenylyl sulfate. ATP + Sulfate <=> Diphosphate + Adenylyl sulfate (R00529, EC 2.7.7.4). Catalysed by bifunctional enzyme CysN/CysC: cysC (U9J23_08320); sulfate adenylyltransferase subunit 1: U9J23_15170; sulfate adenylyltransferase subunit 2: cysD (U9J23_08315), cysD (U9J23_15165).
- L-Asparagine <=> L-Aspartate. ATP + L-Aspartate + L-Glutamine + H2O <=> AMP + Diphosphate + L-Asparagine + L-Glutamate (R00578, EC 6.3.5.4). Catalysed by asparagine synthase (glutamine-hydrolysing): asnB (U9J23_14675).
- Ethanol <=> Acetaldehyde. Ethanol + NADP+ <=> Acetaldehyde + NADPH + H+ (R00746, EC 1.1.1.2). Catalysed by alcohol dehydrogenase (NADP+): U9J23_18425.
- Ethanol <=> Acetaldehyde. Ethanol + NAD+ <=> Acetaldehyde + NADH + H+ (R00754, EC 1.1.1.1). Catalysed by S-(hydroxymethyl)glutathione dehydrogenase / alcohol dehydrogenase: U9J23_14930; alcohol dehydrogenase, propanol-preferring: U9J23_20185, U9J23_21405, U9J23_24495.
- 5-Phosphoribosylamine <=> 5-Phospho-alpha-D-ribose 1-diphosphate. 5-Phosphoribosylamine + Diphosphate + L-Glutamate <=> L-Glutamine + 5-Phospho-alpha-D-ribose 1-diphosphate + H2O (R01072, EC 2.4.2.14). Catalysed by amidophosphoribosyltransferase: purF (U9J23_03710).
- L-Leucine <=> 4-Methyl-2-oxopentanoate. L-Leucine + 2-Oxoglutarate <=> 4-Methyl-2-oxopentanoate + L-Glutamate (R01090, EC 2.6.1.42). Catalysed by branched-chain amino acid aminotransferase: U9J23_14710.
- Butanoyl-CoA <=> Crotonoyl-CoA. Butanoyl-CoA + FAD <=> FADH2 + Crotonoyl-CoA (R01175, EC 1.3.3.6, 1.3.8.7). Catalysed by acyl-CoA oxidase: U9J23_18005; acyl-CoA dehydrogenase: U9J23_01505, U9J23_04160, U9J23_05400, U9J23_11385, U9J23_12585, U9J23_16000, U9J23_17640, U9J23_20930, U9J23_20950, U9J23_21230, U9J23_21280, U9J23_21810, U9J23_22050, U9J23_22750, U9J23_23010, U9J23_23105, U9J23_24055, U9J23_25445, U9J23_25870, U9J23_25875, U9J23_26540.
- beta-D-Glucose <=> beta-D-Glucose 6-phosphate. ATP + beta-D-Glucose <=> ADP + beta-D-Glucose 6-phosphate (R01600, EC 2.7.1.2). Catalysed by glucokinase: U9J23_14570, U9J23_20575.
- beta-D-Glucose <=> beta-D-Glucose 6-phosphate. Polyphosphate + beta-D-Glucose <=> Polyphosphate + beta-D-Glucose 6-phosphate (R02187, EC 2.7.1.63). Catalysed by polyphosphate glucokinase: U9J23_10320.
- Apo-[acyl-carrier protein] <=> Acyl-carrier protein. CoA + Apo-[acyl-carrier protein] <=> Adenosine 3',5'-bisphosphate + Acyl-carrier protein (R01625, EC 2.7.8.7). Catalysed by holo-[acyl-carrier protein] synthase: U9J23_08690, acpS (U9J23_22760); enterobactin synthetase component D / holo-[acyl-carrier protein] synthase: npt.
- alpha-D-Glucose <=> alpha-D-Glucose 6-phosphate. ATP + alpha-D-Glucose <=> ADP + alpha-D-Glucose 6-phosphate (R01786, EC 2.7.1.2). Catalysed by glucokinase: U9J23_14570, U9J23_20575.
- (S)-3-Hydroxybutanoyl-CoA <=> Acetoacetyl-CoA. (S)-3-Hydroxybutanoyl-CoA + NAD+ <=> Acetoacetyl-CoA + NADH + H+ (R01975, EC 1.1.1.35). Catalysed by 3-hydroxyacyl-CoA dehydrogenase / enoyl-CoA hydratase / 3-hydroxybutyryl-CoA epimerase: U9J23_01810.
- alpha-D-Glucose <=> alpha-D-Glucose 6-phosphate. Polyphosphate + alpha-D-Glucose <=> Polyphosphate + alpha-D-Glucose 6-phosphate (R02189, EC 2.7.1.63). Catalysed by polyphosphate glucokinase: U9J23_10320.
- N-Acetylornithine <=> N-Acetyl-L-glutamate 5-semialdehyde. N-Acetylornithine + 2-Oxoglutarate <=> N-Acetyl-L-glutamate 5-semialdehyde + L-Glutamate (R02283, EC 2.6.1.11). Catalysed by acetylornithine/N-succinyldiaminopimelate aminotransferase: U9J23_13485.
- Prunasin <=> Mandelonitrile. Prunasin + H2O <=> Mandelonitrile + D-Glucose (R02558, EC 3.2.1.21). Catalysed by beta-glucosidase: U9J23_07310.
- Long-chain alcohol <=> Wax ester. Long-chain acyl-CoA + Long-chain alcohol <=> CoA + Wax ester (R13459, EC 2.3.1.75). Catalysed by wax synthase / diacylglycerol O-acyltransferase: U9J23_00300, U9J23_09105, U9J23_10420, U9J23_13835, U9J23_14150, U9J23_16265, U9J23_21555.
- (R,R)-Butane-2,3-diol <=> (R)-Acetoin. (R,R)-Butane-2,3-diol + NAD+ <=> (R)-Acetoin + NADH + H+ (R02946, EC 1.1.1.4). Catalysed by (R,R)-butanediol dehydrogenase / meso-butanediol dehydrogenase / diacetyl reductase: U9J23_24865; meso-butanediol dehydrogenase / (S,S)-butanediol dehydrogenase / diacetyl reductase: U9J23_24870.
- Prunasin <=> Amygdalin. Prunasin + D-Glucose <=> Amygdalin + H2O (R02985, EC 3.2.1.21). Catalysed by beta-glucosidase: U9J23_07310.
- (S)-3-Hydroxybutanoyl-CoA <=> Crotonoyl-CoA. (S)-3-Hydroxybutanoyl-CoA <=> Crotonoyl-CoA + H2O (R03026, EC 4.2.1.150, 4.2.1.17). Catalysed by enoyl-CoA hydratase: U9J23_08285, U9J23_15625; short-chain-enoyl-CoA hydratase: U9J23_01525; 3-hydroxyacyl-CoA dehydrogenase / enoyl-CoA hydratase / 3-hydroxybutyryl-CoA epimerase: U9J23_01810.
- (S)-2-Methylbutanoyl-CoA <=> 2-Methylbut-2-enoyl-CoA. (S)-2-Methylbutanoyl-CoA + Acceptor <=> 2-Methylbut-2-enoyl-CoA + Reduced acceptor (R03172, EC 1.3.8.5, 1.3.8.7). Catalysed by acyl-CoA dehydrogenase: U9J23_01505, U9J23_04160, U9J23_05400, U9J23_11385, U9J23_12585, U9J23_16000, U9J23_17640, U9J23_20930, U9J23_20950, U9J23_21230, U9J23_21280, U9J23_21810, U9J23_22050, U9J23_22750, U9J23_23010, U9J23_23105, U9J23_24055, U9J23_25445, U9J23_25870, U9J23_25875, U9J23_26540; short-chain 2-methylacyl-CoA dehydrogenase: U9J23_23690.
- Links (S)-2-Methylbutanoyl-CoA and CoA. (S)-2-Methylbutanoyl-CoA + Enzyme N6-(dihydrolipoyl)lysine <=> CoA + [Dihydrolipoyllysine-residue (2-methylpropanoyl)transferase] S-(2-methylbutanoyl)dihydrolipoyllysine (R03174, EC 2.3.1.168). Catalysed by 2-oxoisovalerate dehydrogenase E2 component (dihydrolipoyl transacylase): U9J23_08195.
- (S,S)-Butane-2,3-diol <=> (S)-Acetoin. (S,S)-Butane-2,3-diol + NAD+ <=> (S)-Acetoin + NADH + H+ (R03707, EC 1.1.1.76). Catalysed by meso-butanediol dehydrogenase / (S,S)-butanediol dehydrogenase / diacetyl reductase: U9J23_24870.
- 5-Phosphoribosylamine <=> 5'-Phosphoribosylglycinamide. ATP + 5-Phosphoribosylamine + Glycine <=> ADP + Orthophosphate + 5'-Phosphoribosylglycinamide (R04144, EC 6.3.4.13). Catalysed by phosphoribosylamine---glycine ligase: purD (U9J23_03395).
- 5'-Phosphoribosylglycinamide <=> 5'-Phosphoribosyl-N-formylglycinamide. 10-Formyltetrahydrofolate + 5'-Phosphoribosylglycinamide <=> Tetrahydrofolate + 5'-Phosphoribosyl-N-formylglycinamide (R04325, EC 2.1.2.2). Catalysed by phosphoribosylglycinamide formyltransferase 1: purN (U9J23_05080).
- 5'-Phosphoribosyl-N-formylglycinamide <=> 2-(Formamido)-N1-(5'-phosphoribosyl)acetamidine. ATP + 5'-Phosphoribosyl-N-formylglycinamide + L-Glutamine + H2O <=> ADP + Orthophosphate + 2-(Formamido)-N1-(5'-phosphoribosyl)acetamidine + L-Glutamate (R04463, EC 6.3.5.3). Catalysed by phosphoribosylformylglycinamidine synthase subunit PurS: purS (U9J23_03665); phosphoribosylformylglycinamidine synthase subunit PurQ / glutaminase: purQ; phosphoribosylformylglycinamidine synthase subunit PurL: purL (U9J23_03690).
- 2-(Formamido)-N1-(5'-phosphoribosyl)acetamidine <=> Aminoimidazole ribotide. ATP + 2-(Formamido)-N1-(5'-phosphoribosyl)acetamidine <=> ADP + Orthophosphate + Aminoimidazole ribotide (R04208, EC 6.3.3.1). Catalysed by phosphoribosylformylglycinamidine cyclo-ligase: purM (U9J23_03715).
- Aminoimidazole ribotide <=> 5-Carboxyamino-1-(5-phospho-D-ribosyl)imidazole. ATP + Aminoimidazole ribotide + HCO3- <=> ADP + Orthophosphate + 5-Carboxyamino-1-(5-phospho-D-ribosyl)imidazole (R07404, EC 6.3.4.18). Catalysed by 5-(carboxyamino)imidazole ribonucleotide synthase: U9J23_16455.
- 5-Carboxyamino-1-(5-phospho-D-ribosyl)imidazole <=> 1-(5-Phospho-D-ribosyl)-5-amino-4-imidazolecarboxylate (R07405, EC 5.4.99.18). Catalysed by 5-(carboxyamino)imidazole ribonucleotide mutase: purE (U9J23_16450).
- 1-(5-Phospho-D-ribosyl)-5-amino-4-imidazolecarboxylate <=> 1-(5'-Phosphoribosyl)-5-amino-4-(N-succinocarboxamide)-imidazole. ATP + 1-(5-Phospho-D-ribosyl)-5-amino-4-imidazolecarboxylate + L-Aspartate <=> ADP + Orthophosphate + 1-(5'-Phosphoribosyl)-5-amino-4-(N-succinocarboxamide)-imidazole (R04591, EC 6.3.2.6). Catalysed by phosphoribosylaminoimidazole-succinocarboxamide synthase: U9J23_03540.
- 1-(5'-Phosphoribosyl)-5-amino-4-(N-succinocarboxamide)-imidazole <=> 1-(5'-Phosphoribosyl)-5-amino-4-imidazolecarboxamide. 1-(5'-Phosphoribosyl)-5-amino-4-(N-succinocarboxamide)-imidazole <=> Fumarate + 1-(5'-Phosphoribosyl)-5-amino-4-imidazolecarboxamide (R04559, EC 4.3.2.2). Catalysed by adenylosuccinate lyase: purB (U9J23_03420).
- 1-(5'-Phosphoribosyl)-5-amino-4-imidazolecarboxamide <=> 1-(5'-Phosphoribosyl)-5-formamido-4-imidazolecarboxamide. 10-Formyltetrahydrofolate + 1-(5'-Phosphoribosyl)-5-amino-4-imidazolecarboxamide <=> Tetrahydrofolate + 1-(5'-Phosphoribosyl)-5-formamido-4-imidazolecarboxamide (R04560, EC 2.1.2.3). Catalysed by phosphoribosylaminoimidazolecarboxamide formyltransferase / IMP cyclohydrolase: purH.
- (2S,3S)-3-Hydroxy-2-methylbutanoyl-CoA <=> 2-Methylacetoacetyl-CoA. (2S,3S)-3-Hydroxy-2-methylbutanoyl-CoA + NAD+ <=> 2-Methylacetoacetyl-CoA + NADH + H+ (R04203, EC 1.1.1.35). Catalysed by 3-hydroxyacyl-CoA dehydrogenase / enoyl-CoA hydratase / 3-hydroxybutyryl-CoA epimerase: U9J23_01810.
- (2S,3S)-3-Hydroxy-2-methylbutanoyl-CoA <=> 2-Methylbut-2-enoyl-CoA. (2S,3S)-3-Hydroxy-2-methylbutanoyl-CoA <=> 2-Methylbut-2-enoyl-CoA + H2O (R04204, EC 4.2.1.17). Catalysed by enoyl-CoA hydratase: U9J23_08285, U9J23_15625; 3-hydroxyacyl-CoA dehydrogenase / enoyl-CoA hydratase / 3-hydroxybutyryl-CoA epimerase: U9J23_01810.
- 2-Octaprenyl-6-methoxy-1,4-benzoquinone <=> 2-Octaprenyl-3-methyl-6-methoxy-1,4-benzoquinone. 2-Octaprenyl-6-methoxy-1,4-benzoquinone + S-Adenosyl-L-methionine <=> 2-Octaprenyl-3-methyl-6-methoxy-1,4-benzoquinone + S-Adenosyl-L-homocysteine (R04990). Catalysed by demethylmenaquinone methyltransferase / 2-methoxy-6-polyprenyl-1,4-benzoquinol methylase: U9J23_17845.
- Butanoyl-CoA <=> Crotonoyl-CoA. Butanoyl-CoA + NADP+ <=> Crotonoyl-CoA + NADPH + H+ (R09738, EC 1.3.1.86). Catalysed by crotonyl-CoA reductase: ccrA (U9J23_26770).
- meso-2,3-Butanediol <=> (S)-Acetoin. meso-2,3-Butanediol + NAD+ <=> (S)-Acetoin + NADH + H+ (R10504, EC 1.1.1.-). Catalysed by (R,R)-butanediol dehydrogenase / meso-butanediol dehydrogenase / diacetyl reductase: U9J23_24865.
- meso-2,3-Butanediol <=> (R)-Acetoin. meso-2,3-Butanediol + NAD+ <=> (R)-Acetoin + NADH + H+ (R10505, EC 1.1.1.-). Catalysed by meso-butanediol dehydrogenase / (S,S)-butanediol dehydrogenase / diacetyl reductase: U9J23_24870.
- Very-long-chain acyl-CoA <=> Very-long-chain alpha-carboxyacyl-CoA. ATP + Very-long-chain acyl-CoA + HCO3- <=> ADP + Orthophosphate + Very-long-chain alpha-carboxyacyl-CoA (R13256, EC 6.4.1.-). Catalysed by acetyl-CoA/propionyl-CoA/long-chain acyl-CoA carboxylase, biotin carboxylase, biotin carboxyl carrier protein: U9J23_16520; propionyl-CoA/long-chain acyl-CoA carboxylase carboxyl transferase subunit: U9J23_16485.
- Links Long-chain (3R)-3-hydroxyacyl-[acyl-carrier protein] and Long-chain trans-2-enoyl-[acyl-carrier protein]. Long-chain (3R)-3-hydroxyacyl-[acyl-carrier protein] <=> Long-chain trans-2-enoyl-[acyl-carrier protein] + H2O (R13260, EC 4.2.1.-). Catalysed by meromycolic acid (3R)-3-hydroxyacyl-[acyl-carrier protein] dehydratase HadA: hadA; meromycolic acid (3R)-3-hydroxyacyl-[acyl-carrier protein] dehydratase HadB: hadB.
- Links Very-long-chain (3R)-3-hydroxyacyl-[acyl-carrier protein] and Very-long-chain 3-oxoacyl-[acyl-carrier protein]. Very-long-chain (3R)-3-hydroxyacyl-[acyl-carrier protein] + NADP+ <=> Very-long-chain 3-oxoacyl-[acyl-carrier protein] + NADPH + H+ (R13263, EC 1.1.1.-). Catalysed by meromycolic acid 3-oxoacyl-[acyl-carrier protein] reductase: fabG1.
- Links Very-long-chain (3R)-3-hydroxyacyl-[acyl-carrier protein] and Very-long-chain trans-2-enoyl-[acyl-carrier protein]. Very-long-chain (3R)-3-hydroxyacyl-[acyl-carrier protein] <=> Very-long-chain trans-2-enoyl-[acyl-carrier protein] + H2O (R13264, EC 4.2.1.-). Catalysed by meromycolic acid (3R)-3-hydroxyacyl-[acyl-carrier protein] dehydratase HadA: hadA; meromycolic acid (3R)-3-hydroxyacyl-[acyl-carrier protein] dehydratase HadB: hadB.
- Links Very-long-chain acyl-[acyl-carrier protein] and Very-long-chain trans-2-enoyl-[acyl-carrier protein]. Very-long-chain acyl-[acyl-carrier protein] + NAD+ <=> Very-long-chain trans-2-enoyl-[acyl-carrier protein] + NADH + H+ (R13265, EC 1.3.1.118). Catalysed by meromycolic acid enoyl-[acyl-carrier protein] reductase: inhA.
- Meromycolic acid <=> Meromycoloyl-[acp Pks13]. ATP + Meromycolic acid + Acyl-carrier protein <=> AMP + Diphosphate + Meromycoloyl-[acp Pks13] (R13274, EC 6.2.1.-). Catalysed by fatty acyl-AMP ligase FadD32: fadD32 (U9J23_01080).
- Trehalose monomycolate <=> Trehalose dimycolate + alpha,alpha-Trehalose. 2 Trehalose monomycolate <=> alpha,alpha-Trehalose + Trehalose dimycolate (R13277, EC 2.3.1.122). Catalysed by diacylglycerol O-acyltransferase / trehalose O-mycolyltransferase / mycolyltransferase Ag85: U9J23_01060, U9J23_04090.
- UDP-glucose <=> D-Glucose 1-phosphate. UTP + D-Glucose 1-phosphate <=> Diphosphate + UDP-glucose (R00289, EC 2.7.7.9). Catalysed by UTP--glucose-1-phosphate uridylyltransferase: U9J23_05225, U9J23_19790.
- UDP-glucose <=> Amylose. UDP-glucose + Amylose <=> UDP + Amylose (R00292, EC 2.4.1.11). Catalysed by glycogen synthase: U9J23_15590.
- D-Fructose <=> D-Fructose 6-phosphate. ATP + D-Fructose <=> ADP + D-Fructose 6-phosphate (R00760, EC 2.7.1.4). Catalysed by fructokinase: U9J23_06220.
- Sucrose <=> D-Fructose. Sucrose + H2O <=> D-Fructose + D-Glucose (R00801, EC 3.2.1.20). Catalysed by alpha-glucosidase: U9J23_09030.
- UDP-glucose <=> alpha,alpha'-Trehalose 6-phosphate. UDP-glucose + alpha-D-Glucose 6-phosphate <=> UDP + alpha,alpha'-Trehalose 6-phosphate (R02737, EC 2.4.1.15). Catalysed by trehalose 6-phosphate synthase: U9J23_03285, U9J23_18380.
- alpha,alpha'-Trehalose 6-phosphate <=> alpha,alpha-Trehalose. alpha,alpha'-Trehalose 6-phosphate + H2O <=> alpha,alpha-Trehalose + Orthophosphate (R02778, EC 3.1.3.12). Catalysed by trehalose 6-phosphate phosphatase: otsB (U9J23_12680).
- (S)-3-Methyl-2-oxopentanoic acid + Enzyme N6-(lipoyl)lysine <=> [Dihydrolipoyllysine-residue (2-methylpropanoyl)transferase] S-(2-methylbutanoyl)dihydrolipoyllysine + CO2 (R04225, EC 1.2.4.4). Catalysed by 2-oxoisovalerate dehydrogenase E1 component subunit alpha: pdhA (U9J23_08205); 2-oxoisovalerate dehydrogenase E1 component subunit beta: U9J23_08200; 2-oxoisovalerate dehydrogenase E1 component: U9J23_20465.
- Prephytoene diphosphate <=> all-trans-Phytoene + Diphosphate (R07270, EC 2.5.1.32). Catalysed by 15-cis-phytoene synthase: U9J23_00520, U9J23_14540.
- Enzyme N6-(dihydrolipoyl)lysine + NAD+ <=> Enzyme N6-(lipoyl)lysine + NADH + H+ (R07618, EC 1.8.1.4). Catalysed by dihydrolipoyl dehydrogenase: lpdA.
- Long-chain acyl-[acyl-carrier protein] + NAD+ <=> Long-chain trans-2-enoyl-[acyl-carrier protein] + NADH + H+ (R13261, EC 1.3.1.118). Catalysed by meromycolic acid enoyl-[acyl-carrier protein] reductase: inhA.

[Other genes on the map]
- U9J23_03300: SidA/IucD/PvdA family monooxygenase [K10531; EC 1.14.13.195, 1.14.13.196]
- U9J23_20475: beta-ketoacyl-ACP synthase III [K11608; EC 2.3.1.301]
- U9J23_07740: carbon-nitrogen hydrolase family protein [K12251; EC 3.5.1.53]
- pks13 (U9J23_01085): polyketide synthase 13 [K12437]

[Modules complete in this genome]
- Valine/isoleucine biosynthesis, pyruvate => valine / 2-oxobutanoate => isoleucine (M00019)
- Cysteine biosynthesis, serine => cysteine (M00021)
- C10-C20 isoprenoid biosynthesis, bacteria (M00364)
- C10-C20 isoprenoid biosynthesis, archaea (M00365)
- Histidine biosynthesis, PRPP => histidine (M00026)
- Threonine biosynthesis, aspartate => homoserine => threonine (M00018)
- C5 isoprenoid biosynthesis, non-mevalonate pathway (M00096)
- Lycopene biosynthesis, geranylgeranyl-PP => lycopene (M00097)
- Leucine biosynthesis, 2-oxoisovalerate => 2-oxoisocaproate (M00432)
- Siroheme biosynthesis, glutamyl-tRNA => siroheme (M00846)
- dTDP-L-Rha biosynthesis, Glc-1P => dTDP-L-Rha (M00793)
